Roseibacterium-elongatum (paromita98/RECONSTRUCTION-OF-GENOME-SCALE-METABOLIC-MODEL): pyruvate fermentation to ethanol II
Organism: Roseicyclus elongatus
18 reactions and 2 genes.

1. pyruvate:thiamin diphosphate acetaldehydetransferase (decarboxylating), EC 2.2.1.6, 4.1.3.18
   H+ + Pyruvate + TPP → CO2 + 2-Hydroxyethyl-ThPP  (cytosol)
   Genes: NZ_CP004372_1_2994603_2996321

2. Ethanol:NAD+ oxidoreductase, EC 1.1.1.1
   NAD + Ethanol ⇌ H+ + NADH + Acetaldehyde  (cytosol)

3. Glycerol:NAD+ oxidoreductase, EC 1.1.1.1
   NAD + Glycerol ⇌ H+ + NADH + D-Glyceraldehyde  (cytosol)

4. Retinol:NAD+ oxidoreductase, EC 1.1.1.105
   NAD + Retinol ⇌ H+ + NADH + Retinal  (cytosol)
   Genes: NZ_CP004372_1_1499462_1498662

5. Propane-1,3-diol:NAD+ 1-oxidoreductase, EC 1.1.1.1
   H+ + NADH + Propanal ⇌ NAD + Optal  (cytosol)

6. Phenylethylalcohol:NAD+ oxidoreductase, EC 1.1.1.1
   NAD + 2-phenylethanol ⇌ H+ + NADH + alpha-Tolualdehyde  (cytosol)

7. 4-Hydroxyphenylethanol:NAD+ oxidoreductase, EC 1.1.1.1
   NAD + Tyrosol ⇌ H+ + NADH + 4-Hydroxyphenylacetaldehyde  (cytosol)

8. rxn03282, EC 1.1.1.1
   NAD + 5beta-Cholestane-3alpha,7alpha,26-triol ⇌ H+ + NADH + 3alpha,7alpha-Dihydroxy-5beta-cholestan-26-al  (cytosol)

9. 3,4-Dihydroxyphenylethyleneglycol:NAD+ oxidoreductase, EC 1.1.1.1
   NAD + 3,4-Dihydroxyphenylethyleneglycol ⇌ H+ + NADH + 3,4-Dihydroxymandelaldehyde  (cytosol)

10. 3-Methylbutanol:NAD(P) oxidoreductase, EC 1.1.1.1
   NAD + Isoamyl alcohol ⇌ H+ + NADH + 3-Methylbutanal  (cytosol)

11. 1-hydroxymethylnaphthalene:NAD+ oxidoreductase, EC 1.1.1.1
   NAD + 1-Naphthalenemethanol ⇌ H+ + NADH + 1-Naphthaldehyde  (cytosol)

12. (2-naphthyl)methanol:NAD+ oxidoreductase, EC 1.1.1.1
   NAD + (2-Naphthyl)methanol ⇌ H+ + NADH + 2-Naphthaldehyde  (cytosol)

13. Trichloroethanol:NAD+ oxidoreductase, EC 1.1.1.1
   H+ + NADH + Chloral hydrate → H2O + NAD + Trichloroethanol  (cytosol)

14. alcophosphamide:NAD+ oxidoreductase, EC 1.1.1.1
   H+ + NADH + Aldophosphamide ⇌ NAD + Alcophosphamide  (cytosol)

15. 2-phenyl-1,3-propanediol monocarbamate:NAD+ oxidoreductase, EC 1.1.1.1
   NAD + 2-Phenyl-1,3-propanediol monocarbamate ⇌ H+ + NADH + 3-Carbamoyl-2-phenylpropionaldehyde  (cytosol)

16. 4-hydroxy-5-phenyltetrahydro-1,3-oxazin-2-one:NAD+ oxidoreductase, EC 1.1.1.1
   NAD + 4-Hydroxy-5-phenyltetrahydro-1,3-oxazin-2-one ⇌ H+ + NADH + 5-Phenyl-1,3-oxazinane-2,4-dione  (cytosol)

17. trans-3-Chloro-2-propene-1-ol:NAD+ oxidoreductase, EC 1.1.1.1
   NAD + trans-3-Chloro-2-propene-1-ol ⇌ H+ + NADH + 3-Chloroallyl aldehyde  (cytosol)

18. cis-3-Chloro-2-propene-1-ol:NAD+ oxidoreductase, EC 1.1.1.1
   NAD + cis-3-Chloro-2-propene-1-ol ⇌ H+ + NADH + cis-3-Chloroallyl aldehyde  (cytosol)

Genes: NZ_CP004372_1_2994603_2996321, NZ_CP004372_1_1499462_1498662